One subsystem of The Consensus Genome-Scale Metabolic Model of Yeast (hongzhonglu/digital_cell_course), a genome-scale metabolic model of Saccharomyces cerevisiae S288C: 14 reactions and 1 gene.

1. H2O transport, cytoplasm-vacuolar membrane
   H2O [cytoplasm] ⇌ H2O [vacuolar membrane]
   MetaNetX MNXR98641

2. phosphate transport, cytoplasm-vacuolar membrane
   phosphate [cytoplasm] ⇌ phosphate [vacuolar membrane]
   Genes: PHO91 [YNR013C]
   MetaNetX MNXR102871

3. H+ transport, cytoplasm-vacuolar membrane
   H+ [cytoplasm] ⇌ H+ [vacuolar membrane]
   MetaNetX MNXR100765

4. ATP transport, cytoplasm-vacuolar membrane
   ATP [cytoplasm] ⇌ ATP [vacuolar membrane]
   MetaNetX MNXR96140

5. ADP transport, cytoplasm-vacuolar membrane
   ADP [cytoplasm] ⇌ ADP [vacuolar membrane]
   MetaNetX MNXR95484

6. carbon dioxide transport, cytoplasm-vacuolar membrane
   CO2 [cytoplasm] ⇌ CO2 [vacuolar membrane]
   MetaNetX MNXR96810

7. 1-phosphatidyl-1D-myo-inositol 3,5-bisphosphate (1-16:0, 2-16:1) transport, vacuolar membrane-cytoplasm
   1-phosphatidyl-1D-myo-inositol 3,5-bisphosphate (1-16:0, 2-16:1) [vacuolar membrane] ⇌ 1-phosphatidyl-1D-myo-inositol 3,5-bisphosphate (1-16:0, 2-16:1) [cytoplasm]

8. 1-phosphatidyl-1D-myo-inositol 3,5-bisphosphate (1-16:1, 2-16:1) transport, vacuolar membrane-cytoplasm
   1-phosphatidyl-1D-myo-inositol 3,5-bisphosphate (1-16:1, 2-16:1) [vacuolar membrane] ⇌ 1-phosphatidyl-1D-myo-inositol 3,5-bisphosphate (1-16:1, 2-16:1) [cytoplasm]

9. 1-phosphatidyl-1D-myo-inositol 3,5-bisphosphate (1-18:0, 2-16:1) transport, vacuolar membrane-cytoplasm
   1-phosphatidyl-1D-myo-inositol 3,5-bisphosphate (1-18:0, 2-16:1) [vacuolar membrane] ⇌ 1-phosphatidyl-1D-myo-inositol 3,5-bisphosphate (1-18:0, 2-16:1) [cytoplasm]

10. 1-phosphatidyl-1D-myo-inositol 3,5-bisphosphate (1-18:1, 2-16:1) transport, vacuolar membrane-cytoplasm
   1-phosphatidyl-1D-myo-inositol 3,5-bisphosphate (1-18:1, 2-16:1) [vacuolar membrane] ⇌ 1-phosphatidyl-1D-myo-inositol 3,5-bisphosphate (1-18:1, 2-16:1) [cytoplasm]

11. 1-phosphatidyl-1D-myo-inositol 3,5-bisphosphate (1-16:0, 2-18:1) transport, vacuolar membrane-cytoplasm
   1-phosphatidyl-1D-myo-inositol 3,5-bisphosphate (1-16:0, 2-18:1) [vacuolar membrane] ⇌ 1-phosphatidyl-1D-myo-inositol 3,5-bisphosphate (1-16:0, 2-18:1) [cytoplasm]

12. 1-phosphatidyl-1D-myo-inositol 3,5-bisphosphate (1-16:1, 2-18:1) transport, vacuolar membrane-cytoplasm
   1-phosphatidyl-1D-myo-inositol 3,5-bisphosphate (1-16:1, 2-18:1) [vacuolar membrane] ⇌ 1-phosphatidyl-1D-myo-inositol 3,5-bisphosphate (1-16:1, 2-18:1) [cytoplasm]

13. 1-phosphatidyl-1D-myo-inositol 3,5-bisphosphate (1-18:0, 2-18:1) transport, vacuolar membrane-cytoplasm
   1-phosphatidyl-1D-myo-inositol 3,5-bisphosphate (1-18:0, 2-18:1) [vacuolar membrane] ⇌ 1-phosphatidyl-1D-myo-inositol 3,5-bisphosphate (1-18:0, 2-18:1) [cytoplasm]

14. 1-phosphatidyl-1D-myo-inositol 3,5-bisphosphate (1-18:1, 2-18:1) transport, vacuolar membrane-cytoplasm
   1-phosphatidyl-1D-myo-inositol 3,5-bisphosphate (1-18:1, 2-18:1) [vacuolar membrane] ⇌ 1-phosphatidyl-1D-myo-inositol 3,5-bisphosphate (1-18:1, 2-18:1) [cytoplasm]

Subsystem: Transport [c, vm]